aromatic biogenic amine degradation (bacteria) in an organism or community that the file does not name
Subsystem of Generated from BioCyc Pathway/Genome Database (SystemsBioinformatics/pub-data), a genome-scale metabolic model of an organism or community that the file does not name. It holds 14 reactions and 2 genes.

1. Tyramine:oxygen oxidoreductase(deaminating)(flavin-containing) (RXN-5821), EC 1.4.3.4
   tyramine + oxygen + H2O → (4-hydroxyphenyl)acetaldehyde + hydrogen peroxide + ammonium  (CCO-CYTOSOL)
   Note: BIOCYC: RXN-5821

2. 1.2.1.53-RXN (_1.2.1.53-RXN)
   (4-hydroxyphenyl)acetaldehyde + NAD+ + H2O → (4-hydroxyphenyl)acetate + NADH + 2 H+  (CCO-CYTOSOL)
   Note: BIOCYC: 1.2.1.53-RXN

3. 4 HPA 3-hydroxylase (RXN-8505), EC 1.14.14.9
   (4-hydroxyphenyl)acetate + FADH2 + oxygen → FAD + 3,4-dihydroxyphenylacetate + H+ + H2O  (CCO-CYTOSOL)
   Note: BIOCYC: RXN-8505

4. RXN-15195
   octopamine → 4-[(Z)-2-aminoethenyl]phenol + H+ + H2O  (CCO-CYTOSOL)
   Note: BIOCYC: RXN-15195

5. RXN-15196
   4-[(Z)-2-aminoethenyl]phenol + H+ → 4-(2-iminoethyl)phenol  (CCO-CYTOSOL)
   Note: BIOCYC: RXN-15196

6. RXN-15197
   4-(2-iminoethyl)phenol + H2O → (4-hydroxyphenyl)acetaldehyde + ammonium  (CCO-CYTOSOL)
   Note: BIOCYC: RXN-15197

7. RXN-15192
   (R)-synephrine → 4-[(E)-2-(methylamino)ethenyl]phenol + H2O  (CCO-CYTOSOL)
   Note: BIOCYC: RXN-15192

8. RXN-15193
   4-[(E)-2-(methylamino)ethenyl]phenol → 4-[(2Z)-2-(methylimino)ethyl]phenol  (CCO-CYTOSOL)
   Note: BIOCYC: RXN-15193

9. RXN-15194
   4-[(2Z)-2-(methylimino)ethyl]phenol + H2O → methylamine + (4-hydroxyphenyl)acetaldehyde  (CCO-CYTOSOL)
   Note: BIOCYC: RXN-15194

10. (R)-synephrine hydro-lyase (methylamine-forming) (SYNEPHRINE-DEHYDRATASE-RXN), EC 4.2.1.88
   (R)-synephrine → methylamine + (4-hydroxyphenyl)acetaldehyde  (CCO-CYTOSOL)
   Note: BIOCYC: SYNEPHRINE-DEHYDRATASE-RXN

11. RXN-15198, EC 1.4.99.-
   tyramine + an oxidized electron acceptor + H2O → (4-hydroxyphenyl)acetaldehyde + a reduced electron acceptor + ammonium  (CCO-CYTOSOL)
   Note: BIOCYC: RXN-15198

12. Octopamine hydro-lyase (deaminating) (OCTOPAMINE-DEHYDRATASE-RXN), EC 4.2.1.87
   octopamine → (4-hydroxyphenyl)acetaldehyde + ammonium  (CCO-CYTOSOL)
   Note: BIOCYC: OCTOPAMINE-DEHYDRATASE-RXN

13. 4-(2-Aminoethyl)-1,2-benzenediol:oxygen (RXN6666-4), EC 1.4.3.4
   dopamine + oxygen + H2O → 3,4-dihydroxyphenylacetaldehyde + hydrogen peroxide + ammonium  (CCO-CYTOSOL)
   Note: BIOCYC: RXN6666-4

14. 3,4-Dihydroxyphenylacetaldehyde:NAD+ oxidoreductase (RXN6666-5), EC 1.2.1.3
   3,4-dihydroxyphenylacetaldehyde + NAD+ + H2O → 3,4-dihydroxyphenylacetate + NADH + 2 H+  (CCO-CYTOSOL)
   Genes: (BP0360) or (BP2157)
   Note: BIOCYC: RXN6666-5

Genes: BP0360, BP2157